Valine, leucine and isoleucine degradation in Listeria monocytogenes serotype 4b str. 02-1103
Subsystem of 1196171.3 (emmamglass/PATHGENN), a genome-scale metabolic model of Listeria monocytogenes serotype 4b str. 02-1103. It holds 14 reactions and 11 genes.
The model file names no subsystems; reactions are grouped by the subsystem or pathway that their identifiers have in BiGG, VMH, KEGG or MetaCyc, so a group may be only a fragment of its pathway.
Gene identifiers with a prefix, such as lmf:LMOf2365_1026, appear to be sequence matches in KEGG and can belong to other species.

reaction | equation | compartment | EC | gene rule | PMID
rxn35544_c: 3-Hydroxy-2-methylpropanoate:NAD+ oxidoreductase | (2R)-3-hydroxy-2-methylpropanoate + NAD <=> NADH + H+ + (2S)-2-methyl-3-oxopropanoate | cytosol | 1.1.1.31, 1.1.1.35 | lmf:LMOf2365_1026 or agg:C1N71_08175 or rhj:HZY79_16025 | -
rxn35548_c: Methylmalonate-Semialdehyde Dehydrogenase (Acylating) | (2S)-2-methyl-3-oxopropanoate + NAD + CoA <=> NADH + CO2 + Propionyl-CoA | cytosol | 1.2.1.27 | lmf:LMOf2365_0395 | -
rxn02949_c: (S)-3-Hydroxyisobutyryl-CoA hydro-lyase | Methacrylyl-CoA + H2O <=> (S)-3-Hydroxyisobutyryl-CoA | cytosol | 4.2.1.17 | dex:HWD60_13890 | -
rxn35541_c: Enoyl-Coa Hydratase, 3-Hydroxyisovaleryl-Coa Forming | Dimethylacryloyl-CoA + H2O <=> 3-Hydroxyisovaleryl-CoA | cytosol | 4.2.1.17 | dex:HWD60_13890 | -
rxn37861_c: Unsaturated Acyl-Coa Hydratase | 2-methyl-3-hydroxy-butyryl-CoA <=> Tiglyl-CoA + H2O | cytosol | 4.2.1.17 | dex:HWD60_13890 | -
rxn20202_c: (R)-Methylmalonyl-Coa Coa-Carbonylmutase | L-methylmalonyl-CoA <=> Succinyl-CoA | cytosol | 5.4.99.2 | lis:LIL_20263 | -
rxn38055_c: Valine Transaminase | L-Valine + 2-Oxoglutarate <=> L-Glutamate + 3-Methyl-2-oxobutanoate | cytosol | 2.6.1.42, 2.6.1.6 | lmf:LMOf2365_0999 | -
rxn38053_c: Isoleucine Transaminase | L-Isoleucine + 2-Oxoglutarate <=> L-Glutamate + 3MOP | cytosol | 2.6.1.42 | lmf:LMOf2365_0999 | -
rxn38054_c: BRANCHED-CHAINAMINOTRANSFERLEU-RXN | L-Leucine + 2-Oxoglutarate <=> L-Glutamate + 4MOP | cytosol | 2.6.1.42, 2.6.1.6, 2.6.1.67 | lmf:LMOf2365_0999 | -
rxn35554_c: 3-methyl-2-oxobutanoate dehydrogenase, 4-Methyl-2-oxopentanoate transforming | 4MOP + TPP + H+ <=> 3-Methyl-1-hydroxybutyl-TPP + CO2 | cytosol | 1.2.4.4 | sta:STHERM_c19760 or lmf:LMOf2365_1390 or lmf:LMOf2365_1389 | -
rxn35553_c: 3-methyl-2-oxobutanoate dehydrogenase, 3-Methyl-2-oxopentanoate transforming | TPP + H+ + 3MOP <=> 2-Methyl-1-hydroxybutyl-TPP + CO2 | cytosol | 1.2.4.4 | sta:STHERM_c19760 or lmf:LMOf2365_1390 or lmf:LMOf2365_1389 | -
rxn35549_c: 3-methyl-2-oxobutanoate dehydrogenase | TPP + H+ + 3-Methyl-2-oxobutanoate <=> CO2 + 2-Methyl-1-hydroxypropyl-TPP | cytosol | 1.2.4.4 | sta:STHERM_c19760 or lmf:LMOf2365_1390 or lmf:LMOf2365_1389 | -
rxn35551_c: 3-methyl-2-oxobutanoate dehydrogenase, 2-Methyl-1-hydroxypropyl-ThPP transforming | 2-Methyl-1-hydroxypropyl-TPP + Lipoamide <=> TPP + S-(2-Methylpropionyl)-dihydrolipoamide | cytosol | 1.2.4.4 | sta:STHERM_c19760 or lmf:LMOf2365_1390 or lmf:LMOf2365_1389 | -
rxn35538_c: Dihydrolipoyllysine-Residue (2-Methylpropanoyl)Transferase, Isobutyryl-Coa Forming | CoA + S-(2-Methylpropionyl)-dihydrolipoamide <=> Isobutyryl-CoA + Dihydrolipoamide | cytosol | 2.3.1.168 | lmf:LMOf2365_1391 | -

Genes: lmf:LMOf2365_0395, lmf:LMOf2365_1026, agg:C1N71_08175, rhj:HZY79_16025, sta:STHERM_c19760, lmf:LMOf2365_1390, lmf:LMOf2365_1389, dex:HWD60_13890, lis:LIL_20263, lmf:LMOf2365_0999, lmf:LMOf2365_1391